Cardiolipin Biosynthesis CL(20:2(11Z,14Z)/18:1(9Z)/20:4(5Z,8Z,11Z,14Z)/20:2(11Z,14Z)) (SMP0699092)

Organism: Rattus norvegicus
Category: Metabolite Pathway / Metabolic
Propagated by homology from SMP0

Description:
Cardiolipin (CL) is an important component of the inner mitochondrial membrane where it constitutes about 20% of the total lipid composition. It is essential for the optimal function of numerous enzymes that are involved in mitochondrial energy metabolism (Wikipedia). Cardiolipin biosynthesis occurs mainly in the mitochondria, but there also exists an alternative synthesis route for CDP-diacylglycerol that takes place in the endoplasmic reticulum. This second route may supplement this pathway. All membrane-localized enzymes are coloured dark green in the image. First, dihydroxyacetone phosphate (or glycerone phosphate) from glycolysis is used by the cytosolic enzyme glycerol-3-phosphate dehydrogenase [NAD(+)] to synthesize sn-glycerol 3-phosphate. Second, the mitochondrial outer membrane enzyme glycerol-3-phosphate acyltransferase esterifies an acyl-group to the sn-1 position of sn-glycerol 3-phosphate to form 1-acyl-sn-glycerol 3-phosphate (lysophosphatidic acid or LPA). Third, the enzyme 1-acyl-sn-glycerol-3-phosphate acyltransferase converts LPA into phosphatidic acid (PA or 1,2-diacyl-sn-glycerol 3-phosphate) by esterifying an acyl-group to the sn-2 position of the glycerol backbone. PA is then transferred to the inner mitochondrial membrane to continue cardiolipin synthesis. Fourth, magnesium-dependent phosphatidate cytidylyltransferase catalyzes the conversion of PA into CDP-diacylglycerol. Fifth, CDP-diacylglycerol--glycerol-3-phosphate 3-phosphatidyltransferase synthesizes phosphatidylglycerophosphate (PGP). Sixth, phosphatidylglycerophosphatase and protein-tyrosine phosphatase dephosphorylates PGP to form phosphatidylglycerol (PG). Last, cardiolipin synthase catalyzes the synthesis of cardiolipin by transferring a phosphatidyl group from a second CDP-diacylglycerol to PG. It requires a divalent metal cation cofactor.

References:
PMID 15057822, PMID 22673903, PMID 15489334, PMID 15632090